One subsystem of blankName (bsc-life/mteapy), a genome-scale metabolic model of Homo sapiens: 1663 reactions (part 1 of 2).

reaction | equation | compartment | EC | gene rule | PMID
Transport of Myo-Inositol 1-Phosphate, Proton Symport | H+ [extracellular] + inositol-1-phosphate [extracellular] <-> H+ [cytosol] + inositol-1-phosphate [cytosol] | several | - | - | 8145081
Boundary reactions, extracellular, both ways: benzo[a]pyrene; naphthalene; aflatoxin B1; trichloroethene; bromobenzene; 7,12-dimethylbenz[a]anthracene; 4-(n-nitrosomethylamino)-1-(3-pyridyl)-1-butanone; 1-nitronaphthalene; 1,1-dichloroethylene; 1,2-dibromoethane; TAG-extraction; chylomicron; SMCFA-blood-pool; propanoate; butyrate; valeric acid; hexanoic acid; heptylic acid; octanoic acid; nonanoic acid; decanoic acid; undecylic acid; NEFA blood pool in; glucose; linoleate; linolenate; phytanic acid; histidine; isoleucine; leucine; lysine; methionine; phenylalanine; threonine; tryptophan; valine; H2O; O2; VLDL; HDL; LDL; chylomicron remnant; VLDL remnant; HDL remnant; LDL remnant; NEFA blood pool out; CO2; alanine; asparagine; glutamine; tyrosine; cysteine; arginine; glycine; proline; serine; aspartate; glutamate; Pi; NH3; sulfate; urate; Fe2+; Na+; HCO3-; H+; zinc; K+; Ca2+; choline; ethanolamine; glycerol; acetate; ornithine; sulfite; phospholipids extracellular pool; methylimidazoleacetic acid; 4-aminobutyrate; dopamine; noradrenaline; 5-hydroxy-L-tryptophan; adrenaline; Fe3+; D-aspartate; D-alanine; ethanol; 5-formyl-THF; PNP; lactose; H2S; 1-methylnicotinamide; thiamin-P; thiamin-PPP; heme; dihydroneopterin; biotin; biocytin; heparan sulfate proteoglycan; keratan sulfate I; keratan sulfate I, degradation product 1; keratan sulfate II (core 2-linked); keratan sulfate II (core 4-linked); chondroitin sulfate A (GalNAc4S-GlcA) proteoglycan; chondroitin sulfate B - dermatan sulfate (IdoA2S-GalNAc4S) proteoglycan; chondroitin sulfate C (GalNAc6S-GlcA) proteoglycan; chondroitin sulfate D (GlcNAc6S-GlcA2S) proteoglycan; chondroitin sulfate E (GalNAc4,6diS-GlcA) proteoglycan; hyaluronate; hyaluronan biosynthesis, precursor 1; de-Fuc form of PA6; PA6; n2m2nmasn; sialyl-Tn antigen; disialyl-T antigen; estradiol-17beta 3-glucuronide; LPL; sarcosine; acetoacetate; pyruvate; (R)-3-hydroxybutanoate; L-lactate; D-lactate; mannose; xylitol; fructose; galactose; ADP-ribose; nicotinate; riboflavin; pyridoxine; pantothenate; folate; retinol; iodide; nitrite; chloride; alpha-tocopherol; alpha-tocotrienol; gamma-tocopherol; gamma-tocotrienol; ITP; dITP; hemoglobin; ascorbate; thiamin; hydrogen-cyanide; homoserine; lepidimoide; leukotriene F4; malonate.
Boundary reactions, extracellular, both ways: oxalate; chitin-component; lipoic acid; glucosamine; selenate; 2-acetyl-1-alkyl-sn-glycero-3-phosphocholine; 1-organyl-2-lyso-sn-glycero-3-phosphocholine; citrulline; apoC-lys; D-xylose; glycophosphatidylinositol-(GPI)-anchored-protein-precursor; 10-formyl-THF; 10-formyl-THF-glu(5); 10-formyl-THF-glu(6); 10-formyl-THF-glu(7); fatty acid pool; 13-cis-retinoyl-glucuronide; 24R,25-dihyoxyvitamin D2; (24R)-24,25-dihydroxycalciol; 4-nitrocatechol; 25-hydroxyvitamin D2; calcidiol; 2-hydroxybutyrate; 2-methylcitrate; 3,4-dihydroxyphenylethyleneglycol; L-dopa; cGMP; L-3-amino-isobutanoate; D-3-amino-isobutanoate; 4-hydroxy-debrisoquine; 4-hydroxyphenylacetate; isocaproic-aldehyde; 4-hydroxy-tolbutamide; 4-nitrophenyl-sulfate; 4-pyridoxate; 5-alpha-dihydrotestosterone; 5alpha-dihydrotestosterone-glucuronide; 5alpha-dihydrotestosterone-sulfate; pentaglutamyl-folate(DHF); 5-hydroxy-omeprazole; 5-methyl-THF; pentaglutamyl-folate(THF); hexaglutamyl-folate(DHF); 6beta-hydroxytestosterone; hexaglutamyl-folate(THF); heptaglutamyl-folate(DHF); heptaglutamyl-folate(THF); L-arabitol; acetaldehyde; acetone; type III A glycolipid; type IIIAb; N-acetylglucosamine; acetylcholine; sialyl(1,3)-sialyl(2,6)-galactosylgloboside; sialyl(2,3)-sialyl(2,6)-galactosylgloboside; 3,8-LD1; disialylgalactosylgloboside; VI3NeuAc-nLc6Cer; adenine; adenosine; ADP; ADP-ribose-2-phosphate; etiocholan-3alpha-ol-17-one 3-glucuronide; 1-alkyl-2-lysoglycerol-3-phosphocholine; AKG; beta-alanine; aldosterone; AMP; androsterone; androsterone-glucuronide; antipyrine; alpha-pinene-oxide; (+)-alpha-pinene; 20alpha-hydroxy-4-pregnen-3-one; aquacob(III)alamin; L-arabinose; bilirubin-bisglucuronoside; bilirubin-monoglucuronoside; bilirubin; cAMP; beta-carotene; (-)-trans-carveol; calcitroic acid; cys-gly; cholate; glycocholate; taurocholate; glycochenodeoxycholate; taurochenodeoxycholate; cholesterol; citrate; CMP; CO; coumarin; creatine; cytosine; L-carnitine; cortisol; corticosterone; cytidine; deoxycytidine; deoxyadenosine; 5-deoxyadenosine; debrisoquin; deoxyguanosine; dehydroascorbic acid; dehydroepiandrosterone sulfate; dihydrofolate; digalactosylceramidesulfate; deoxyinosine; edaravone; 2,6-dimethylheptanoyl-carnitine; dopamine-3-O-sulfate; deoxyribose; deoxyuridine; aflatoxin B1-exo-8,9-epoxide; ebastine; hydroxylated-ebastine; estradiol-17beta; 16-glucuronide-estriol; estrone-glucuronide; estrone 3-sulfate; formate; III3Fuc-nLc6Cer; glycolipid; fucacgalfucgalacglcgalgluside heparan sulfate; IV3NeuAc,III3Fuc-nLc4Cer; IV3Neu5Ac,III4Fuc-Lc4Cer; fucfuc132galacglcgal14acglcgalgluside heparan sulfate; fucfucfucgalacglc13galacglcgal14acglcgalgluside heparan sulfate; fucfucfucgalacglcgal14acglcgalgluside heparan sulfate; lacto-N-fucopentaosyl-III-ceramide; fucgalfucgalacglcgalgluside heparan sulfate; fucosyl-galactosylgloboside; 6-deoxy-L-galactose; gal-glcnac-gal-globoside; galfuc12gal14acglcgalgluside heparan sulfate; galfucgalacglcgal14acglcgalgluside heparan sulfate; galgalfucfucgalacglcgalacglcgal14acglcgalgluside heparan sulfate; galgalgalthcrm heparan sulfate; globoside; GD1beta; (5-L-glutamyl)-L-amino acid; GD1c; GDP; betaine; glycerate; GMP; GP1c.
Boundary reactions, extracellular, both ways: GP1calpha; GQ1b; GQ1balpha; guanosine; GT1a; GSSG; GSH; GTP; guanine; H2O2; 4-hydroxy-17beta-estradiol; umbelliferone; 6-hydroxypaclitaxel; hypoxanthine; IDP; IMP; inositol; inosine; cystine; leukotriene A4; leukotriene B4; leukotriene C4; LTD4; leukotriene E4; limonene; maltose; maltotriose; methanol; L-metanephrine; 3-mercaptolactate-cysteine-disulfide; methylglyoxal; NAD+; NADP+; nicotinamide; nifedipine; hydroxy-nifedipine; NO; norepinephrine sulfate; O2-; 9-O-acetylated-GD3; 9-O-acetylated-GT3; hydroxide; omeprazole; (1R,2S)-naphthalene 1,2-oxide; [protein]-L-lysine; perillyl alcohol; phenylacetylglutamine; phylloquinone; progesterone; D-proline; prostaglandin D2; prostaglandin E1; prostaglandin E2; prostaglandin F2alpha; pyridoxamine; pyridoxal; ribitol; retinoate; retinoyl-glucuronide; ribose; D-serine; (S)-3-sulfolactate; sphingosylphosphorylcholine; sphinganine-1-phosphate; sphingosine-1-phosphate; serotonin; starch structure 1; starch structure 2; succinate; sucrose; D-tagatose; taurine; paclitaxel; thiocyanate; THF; thymine; thymidine; thyroxine; tolbutamide; trehalose; triiodothyronine; 3,5,3-triiodothyronine-4-sulfate; testosterone; testosterone glucuronide; testosterone sulfate; thiosulfate; thromboxane A2; tyramine-O-sulfate; UDP; UMP; uracil; urea; uridine; UTP; vitamin D2; vitamin D3; 12-hydroxydodecanoic acid; 14-hydroxytetradecanoic acid; 16-hydroxyhexadecanoic acid; 19-hydroxytestosterone; galactosylglycerol; maltodecaose; phenylacetylglycine; XTP; itaconate; estriol; etiocholanolone; D-ornithine; D-arginine; ADP-glucose; ADP-mannose; D-ribulose; creatinine; glucose-1,6-bisphosphate; hyodeoxycholate; glycodeoxycholate; L-iduronic acid; 4-nitrophenyl-phosphate; 5-L-gamma-glutamyl; agmatine; D-glucitol; G00022; G00032; G00086; N-acetyl-D-mannosamine; orotate; pyridoxal-phosphate; spermine dialdehyde; xanthurenate; homovanillate; G00040; G00079; G00082; G00083; V3(NeuAc)2-Gb5Cer; n5m2masn; coproporphyrin I; coproporphyrin III; gpi_sig; dgpi_prot heparan sulfate; dem2emgacpail_prot heparan sulfate; glcnac-alpha-1,4-core 2; 3-deoxy-D-glycero-D-galacto-2-nonulosonic acid; eumelanin; core 5; core 7; core 8; mem2emgacpail_prot heparan sulfate; 4-hydroxyretinoic acid; m3gacpail_prot heparan sulfate.
Boundary reactions, extracellular, both ways: spermine; dolichol; glycogen; albumin; 1-Acyl Phosphoglycerol; Fatty Acid 9-Cis-Retinol; adrenic acid; eicosanoate; arachidonate; ATP; Beta-Tocopherol; DPA; ceramide-1P pool; DHA; 1,2-diacylglycerol-LD-TAG pool; (4Z,7Z,10Z,13Z,16Z)-DPA; dihomo-gamma-linolenate; omega-3-arachidonic acid; elaidate; Ley Glycolipid; Leb Glycolipid; (S)-Glycerate; glycogenin G4G7; Glycogen, Structure 4 (Glycogenin-1,6-{2[1,4-Glc], [1,4-Glc]}); Glycogen, Structure 5 (Glycogenin-2[1,4-Glc]); palmitate; palmitolate; cerotic acid; histamine; margaric acid; lignocerate; (6Z,9Z)-octadecadienoic acid; gamma-linolenate; 2-lysolecithin pool; 1-acylglycerol-3P pool; nervonic acid; stearate; oleate; PC-LD pool; PE-LD pool; PG-CL pool; Phytanate; PS-LD pool; pentadecylic acid; retinyl-ester; 9-cis-retinol; 11-cis-retinol; stearidonic acid; TAG-VLDL pool; (6Z,9Z,12Z,15Z,18Z,21Z)-THA; (9Z,12Z,15Z,18Z,21Z)-TPA; (6Z,9Z,12Z,15Z,18Z)-TPA; (9Z,12Z,15Z,18Z)-TTA; EPA; myristic acid; cis-vaccenic acid; Cholesterol Ester; cholesterol-ester pool; cholest-5-ene-3beta,7alpha,24(S)-triol; cholest-5-ene-3beta,7alpha,25-triol; cholest-5-ene-3beta,7alpha,27-triol; 4-aminobutanal; 6-[(1S,2R)-1,2-dihydroxy-3-triphosphooxypropyl]-7,8-dihydropterin; CTP; dGMP; dGTP; glycerone; DHAP; dTMP; dTTP; FAD; formaldehyde; glucose-1-phosphate; isomaltose; 3-keto-beta-D-galactose; lactose-6-phosphate; 3-ketolactose; gamma-glutamyl-beta-cyanoalanine; uroporphyrinogen I; coproporphyrinogen I; gamma-glutamyl-3-aminopropiononitrile; GM2; GM1; PRPP; UDP-glucose; prostaglandin H2; prostaglandin I2; CDP; dTDP; L-3-cyanoalanine; antichymotrypsin; antitrypsin; apoA1; fibrinogen; haptoglobin; plasminogen; prothrombin; MAM00186e; chitobiose; Chenodeoxycholate; taurolithocholate; glycolithocholate; tauroursodeoxycholate; glycoursodeoxycholate; sulfochenodeoxycholate; Gm4-Pool; glutathionyl-leukotriene C4; S-glutathionyl-2-4-dinitrobenzene; S-glutathionyl-ethacrynic acid; lithocholate; ursodeoxycholate; sulfoglycolithocholate; sulfotaurolithocholate; reverse triiodthyronine; prostaglandin A1; prostaglandin A2; prostaglandin B1; prostaglandin B2; prostaglandin C1; prostaglandin C2; prostaglandin D1; prostaglandin D3; prostaglandin E3; prostaglandin F1alpha; prostaglandin F2beta; prostaglandin G2; malonyl-CoA; eicosanoyl-CoA; CoA; 3-oxodocosanoyl-CoA; spermine monoaldehyde; spermidine monoaldehyde 2; spermidine dialdehyde; hypothiocyanite; spermidine monoaldehyde 1; maltopentaose; beta-casomorphin; beta-casomorphin (1-6); neocasomorphin; neocasomorphin (1-5); apelin-13; apelin-(1-12); maltoheptaose; maltononaose; Cyanosulfurous Acid Anion; Cyanate; 2,3-cyclic-UMP; 3-UMP; kinetensin; kinetensin 1-7.
Boundary reactions, extracellular, both ways: kinetensin 1-8; neuromedin N; neuromedin N(1-4); kinetensin 1-3; kinetensin 4-8; N-acetyl-seryl-aspartyl-lysyl-proline; N-acetyl-seryl-aspartate; lysyl-proline; hypochlorite; nitryl-chloride; gamma-CEHC-glucuronide; gamma-carboxyethyl-hydroxychroman; UDP-galactose; ceramide pool; D-galactosyl-N-acylsphingosine; alloxan; CDP-ethanolamine; 1,2-Diacyl-Sn-Glycerol (Didodecanoyl, N-C12:0); alpha-CEHC-glucuronide; 3-carboxy-alpha-chromanol; hepoxilin A3; 3-Hydroxy Butyryl Carnitine; 3-Hydroxydodecanoylcarnitine; 3-Hydroxydecanoylcarnitine; 3-Hydroxyhexadecenoylcarnitine; 3-Hydroxyhexadecanoylcarnitine; 3-Hydroxy-Isovaleryl Carnitine; 3-Hydroxyoctadecadienoylcarnitine; 3-Hydroxyoctadecanoyl Carnitine; 3-Hydroxy-Octadecenoyl Carnitine; 3-Hydroxy-Tetradecanoyl Carnitine; 3-Hydroxy Tetradecenoyl-7-Carnitine; 3-Hydroxy Trans7,10-Hexadecadienoyl Carnitine; 3-Hydroxy Trans5,8Tetradecadienoyl Carnitine; Decenoyl Carnitine; Decanoyl Carnitine; Sebacoyl Carnitine; Dodecanedioyl Carnitine; Hexadecanedioic Acid Mono-L-Carnitine Ester; malonyl-carnitine; O-butanoylcarnitine; Succinyl Carnitine; Tiglyl Carnitine; Glutaryl Carnitine; Hexanoyl Carnitine; Adipoyl Carnitine; Octenoyl Carnitine; L-octanoylcarnitine; Suberyl Carnitine; Dodecenoyl Carnitine; Lauroyl Carnitine; Decadienoyl Carnitine; cis-erucic acid; behenic acid; Docosanedioicacid; Isovaleryl Carnitine; Tetradecadienoyl Carnitine; Tetradecenoyl Carnitine; trans-4-hydroxy-L-proline; cobamide-coenzyme; D-alanyl-D-alanine; Beta-Glucans; carnosine; 3alpha,12alpha-dihydroxy-5beta-cholanate; Beta Glucan-Glycocholate Complex; Beta Glucan-Taurocholic Acid Complex; Beta Glucan-Taurodeoxycholic Acid Complex; Glycyl-Glycine; Glycylsarcosine; Gums; Guar Gum-Deoxyxholic Acid Complex; Guar Gum-Glycocholate Complex; Guar Gum-Taurocholic Acid Complex; Leucyl-Glycine; Leucylleucine; Pectin; Pectin-Deoxycholic Acid Complex; Pectin-Glycocholate Complex; Pectin-Taurocholic Acid Complex; Psyllium; Psillium-Glycocholic Acid Complex; Psyllium-Taurocholic Acid Complex; Psyllium-Taurodeoxycholic Acid Complex; S-Sulfo-L-Cysteine; taurodeoxycholate; cysteamine; dephospho-CoA; FMN; hypotaurine; phosphopantetheine; pantetheine; ubiquinone; ubiquinol; 4-hydroxyphenylpyruvate; 3-methyl-2-oxobutyrate; 2-oxo-3-methylvalerate; 4-methyl-2-oxopentanoate; 5-methylthioadenosine; 5-oxoproline; SAH; AICAR; anthranilate; N-carbamoyl-L-aspartate; 2-phospho-D-glycerate; 5-hydroxyindoleacetate; 3-ureidopropionate; phosphocholine; L-cystathionine; dCMP; dimethylglycine; ethanolamine-phosphate; sn-glycerol-3-PC; glyceraldehyde; guanidinoacetate; homocysteine; isocitrate; 4-hydroxy-2-quinolinecarboxylic acid; L-2-aminoadipate; kynurenine; PEP; quinolinate; xanthosine-5-phosphate; xanthosine; 3-phospho-D-glycerate; 3-hydroxyanthranilate; UDP-glucuronate; 3-hydroxy-L-kynurenine; nicotinate ribonucleotide; orotidine-5-phosphate; sn-glycerol-3-phosphate; argininosuccinate; O-acetylcarnitine; O-propanoylcarnitine; (6Z,9Z)-octadecadienoylcarnitine; octadecenoylcarnitine(5); stearoylcarnitine; L-palmitoylcarnitine; palmitoleoyl-carnitine; 3-Methyl-Thio-Propionate; 8,9-EET; 12(S)-HPETE; 15(S)-HPETE; 15-Keto-Prostaglandin F2A; 21-hydroxypregnenolone; 2-oxoadipate; 4-hydroxyphenyllactate; 3-hydroxyisobutyrate; hydracrylate; 3-(3-Hydroxy-Phenyl)Propionate Hydroxy Derivative Glucuronide; 3-Methylhistidine.
Boundary reactions, extracellular, both ways: 3-ureidoisobutyrate; 4-acetamidobutanoate; gamma-butyrobetaine; dihydrothymine; 5,6-Dihydrouracil; 5(S)-HPETE; provitamin D3; Acetyl-Glycine; Acetyl-L-Lysine; N-acetylornithine; Acetyl-Threonine; Adipic Acid; 2-Hydroxyadipic Acid; SAM; 19-Hydroxyandrost-4-Ene-3,17-Dione; O-Arachidonoyl Ethanolamine; biliverdin; (S)-2-aminobutanoate; N-acetylmethionine; 13(S)-HPODE; 5(S)-HETE; prostaglandin J2; lipoxin A4; lipoxin B4; anandamide; 5,6-EET; 11,12-EET; 14,15-EET; 9(10)-EpOME; 12(13)-EpOME; 6-oxo-prostaglandin F1alpha; 5beta-cholestane-3alpha,7alpha,12alpha,24s,25-pentol; 8-Dehydrocholesterol; N-acetyl-L-alanine; N-acetyl-L-asparagine; beta-hydroxy-beta-methylbutyrate; 3-O-methyldopa; 6-trans-LTB4; 15(S)-HETrE; Cis,Cis-11,14-Eicosadienoic Acid; 15-deoxy-PGD2; androsterone sulfate; 5,12,20-TriHETE; 15(S)-HEPE; leukotriene B5; 14,15-DiHETE; cortisone; C12:0-Ethanolamide, Didecanoyl Ethanolamide; Dihomo-Gamma-Linolenoyl Ethanolamide; Docosahexaenoyl Ethanolamide; Docosatetraenoyl Ethanolamide (22:4, Delta 7, 10, 13, 16); Dodecanedioic Acid; (9E)-octadecenoylcarnitine; N-formimino-L-glutamate; methylmalonate; Heptadecanoyl Thanolamide (C17:0); Hexadecenoyl Ethanolamide, C16:1-Ethanolamide (Delta 9); Hexadecanediocacid; homogentisate; homocarnosine; Homocitrulline; hexanoyl-CoA; 20-COOH-LTB4; 20-OH-LTB4; Linoleoyl Ethanolamide; linoleic-carnitine; L-pipecolate; lathosterol; 1-Arachidonoyl Glycerol; 1-Linoleoylglycerol; 1-Oleoylglycerol; 1-Palmitoylglycerol; 1-Stearoylglycerol; (R)-mevalonate; inositol-1-phosphate; N-acetyl-L-aspartate; N-(omega)-hydroxyarginine; Oleoyl Ethanolamide; 1-Arachidonoylglycerophosphoinositol; 1-Palmitoylglycerophosphoinositol; 1-Stearoylglycerophosphoinositol; 2-Linoleoylglycerophosphocholine; 2-Oleoylglycerophosphocholine; 2-Palmitoylglycerophosphocholine; 2-Stearoylglycerophosphocholine; 1-Arachidonoyl-Glycero-3-Phosphocholine; 1-Docosahexaenoylglycerophosphocholine; 1-Eicosadienoylglycerophosphocholine (Delta 11,14); 1-Eicosatrienoylglycerophosphocholine (Delta 11, 14, 17); 1-Heptadecanoylglycerophosphocholine; 1-Linoleoylglycerophosphocholine (Delta 9,12); 1-Myristoylglycerophosphocholine; 1-Pentadecanoylglycerophosphocholine, Sn1-Lpc (15:0); 1-Octadeca-Trienoylglycerophosphocholine, Sn1-Lpc (18:3, Delta 9, 12, 15); 1-Octadeca-Trienoylglycerophosphocholine, Sn1-Lpc (18:3, Delta 6, 9, 12); 1-Nonadecanoylglycerophosphocholine, Sn1-Lpc (19:0); 1-Eicosenoylglycerophosphocholine (Delta 11) ,Sn1-Lpc (20:1); 1-Dihomo-Linolenoylglycerophosphocholine (20:3, Delta 8, 11, 14), Lysopc A C20:3; 1-Eicosatetraenoylglycerophosphocholine (Delta 8, 11, 14, 17), Sn1-Lpc (20:4); 1-Eicosapentenoylglycerophosphocholine (Delta 5, 8, 11, 14, 17), Sn1-Lpc (20:5); 1-Docosatetraenoylglycerophosphocholine (Delta 7, 10, 13, 16), Sn1-Lpc (22:4); 1-Docosapentenoylglycerophosphocholine (Delta 7, 10, 13, 16, 19), Sn1-Lpc (22:5)-W3; 1-Docosapentenoylglycerophosphocholine (Delta 4, 7, 10, 13, 16), Sn1-Lpc (22:5)-W6; 1-Docosahexenoylglycerophosphocholine (Delta 4, 7, 10, 13, 16, 19), Sn1-Lpc (22:6); 1-Lignocericylglycerophosphocholine (24:0), Lysopc A C24; Lysopc A C26:1 (Delta 5); Lysopc A C28:0; Lysopc A C28:1 (Delta 5); 1-Oleoylglycerophosphocholine (Delta 9); 1-Palmitoylglycerophosphocholine; 1-Palmitoleoylglycerophosphocholine (Delta 9); 1-Stearoylglycerophosphocholine; L-hydroxylysine; 1-Didecanoylglycerophosphoethanolamine (C12:0 Pe); 1-Tridecanoylglycerophosphoethanolamine (C13:0 Pe); 1-Myristoylglycerophosphoethanolamine (C14:0 Pe); 1-Pentadecanoylglycerophosphoethanolamine (C15:0 Pe); 1-Hexadecenoylglycerophosphoethanolamine (C16:1 Pe, Delta 9); 1-Heptadecanoylglycerophosphoethanolamine (C17:0 Pe); 1-Eicosatrienoylglycerophosphoethanolamine (Delta 11, 14, 17), Lpe (20:3); 1-Docosatetraenoyglycerophosphoethanolamine (22:4, Delta 7, 10, 13, 16); 1-Docosahexenoylglyceroethanolamine (Delta 4, 7, 10, 13, 16, 19), Lpe (22:6); 2-Linoleoylglycerophosphoethanolamine; 1-Arachidonoyl-Sn-Glycero-3-Phosphoethanolamine; 1-Dihomo-Linolenoylglycerophosphoethanolamine (20:3, Delta 8, 11, 14); 1-Linoleoylglycerophosphoethanolamine (Delta 9,12); Pentadecanoyl Thanolamide (C15:0); 1-Oleoylglycerophosphoethanolamine (Delta 9); 1-Palmitoylglycerophosphoethanolamine; 1-Stearoylglycerophosphoethanolamine; Palmitoylethanolamide; saccharopine; Sebacicacid; Sm (D18:0/24:1), Sphingomyelin; Sm (D18:1/14:0), Sphingomyelin; Sm (D18:1/15:0), Sphingomyelin; Sm (D18:1/16:0), Sphingomyelin; Sm (D18:1/16:1), Sphingomyelin; Sm (D18:1/17:0), Sphingomyelin; Sm (D18:1/18:0), Sphingomyelin; Sm (D18:1/18:1), Sphingomyelin; Sm (D18:1/20:0), Sphingomyelin; Sm (D18:1/20:1), Sphingomyelin; Sm (D18:1/21:0), Sphingomyelin; Sm (D18:1/22:0), Sphingomyelin; Sm (D18:1/22:1), Sphingomyelin; Sm (D18:1/23:0), Sphingomyelin; Sm (D18:0/24:0), Sphingomyelin; Sm (D18:0/25:0), Sphingomyelin; Stearoyl Ethanolamide.
Boundary reactions, extracellular, both ways: Suberic Acid; Cia-5,8, Tetradecadienoic Acid; C14:0-Ethanolamide, Tetradecanoyl Ethanolamide; threonate; N6,N6,N6-trimethyl-L-lysine; Tridecanoyl Thanolamide (C13:0); tetradecenoylcarnitine(5); thromboxane B2; urocanate; 10-HETE; 1-Vaccenoyl-Cholesterol, Cholesterol-Ester (18:1, Delta 11); 1-Linoleoyl-Cholesterol, Cholesterol-Ester (18:2, Delta 9, 12); 1-Gamma-Linolenoyl-Cholesterol, Cholesterol-Ester (18:3, Delta 6, 9, 12); Cholesteryl Arachidonate, Cholesterol-Ester (20:4, Delta 5,8,11,14); 1-Timnodnoyl-Cholesterol, Cholesterol-Ester (20:5, Delta 5,8,11,14,17); Cholesteryl Docosahexanoate, Cholesterol-Ester (22:6, Delta 4,7,10,13,16,19); Acetyl Isoleucine (Chemspider Id: 9964364); N-Acetylleucine; Acetylhomoserine; Phenylacetylglycine_phacgly; 3-(3-Hydroxy-Phenyl)Propionate; 3-methoxytyramine; 5-aminolevulinate; D-Arabitol; N-acetyl-L-glutamate; allantoin; cis-gondoic acid; (8Z,11Z,14Z)-Eicosatrienoic Acid; lauric acid; Glycerol 2-Phosphate; glycolate; L-cysteate; OAA; phenylacetate; Phenyllactate; 3-phosphoserine; (9E)-tetradecenoic acid; 3-Hydroxycinnamic Acid; 3-Hydroxyphenylpropionic Acid (3-Hppa); hippurate; benzoate; P-Cresol; P-Cresol Sulfate; Indoxyl Sulfate; normetanephrine; 16alpha-hydroxyestrone; retinal; maltotetraose; L-Prolinylglycine; dihydrobiopterin; tetrahydrobiopterin; Alanyl-Arginyl-Cysteine; Alanyl-Arginyl-Glycine; Alanyl-Asparaginyl-Leucine; Alanyl-Glycyl-Lysine; Alanyl-Histidyl-Alanine; Alanyl-Lysine-Threonine; Arginyl-Alanyl-Alanine; Arginyl-Alanine-Phenylalanine; Arginyl-Alanyl-Threonine; Arginyl-Arginine; Arginyl-Arginyl-Lysine; Arginyl-Arginyl-Metheonine; Arginyl-Cystinyl-Glycine; Arginyl-Cystinyl-Serine; Arginyl-Glutamyl-Glutamate; Arginyl-Glutamyl-Proline; Arginyl-Glycyl-Glycine; Arginyl-Histidyl-Threonine; Arginyl-Leucyl-Phenylalanine; Arginyl-Lysyl-Aspartate; Arginyl-Phenylalanine-Arginine; Arginyl-Prolyl-Methionine; Arginyl-Prolyl-Threonine; Arginyl-Seryl-Serine; Arginyl-Tyrosyl-Valine; Arginyl-Valyl-Cysteine; Arginyl-Valyl-Tryptophan; Asparaginyl-Asparaginyl-Arginine; Asparaginyl-Cysteinyl-Cysteine; Asparaginyl-Methionyl-Proline; Asparaginyl-Phenylalanyl-Aspartate; Asparaginyl-Phenylalanyl-Cysteine; Asparaginyl-Tyrosyl-Glycine; Asparaginyl-Tyrosyl-Phenylalanine; Asparaginyl-Tyrosyl-Threonine; Asparaginyl-Alanyl-Arginine; Aspartyl-Asparaginyl-Glutamate; Aspartyl-Glutamate; Aspartyl-Glutamyl-Proline; Aspartyl-Glutamyl-Tryptophan; Aspartyl-Histidyl-Cysteine; Aspartyl-Histidyl-Proline; Aspartyl-Lysyl-Glutamate; Aspartyl-Lysyl-Histidine; Aspartyl-Methionyl-Aspartate; Aspartyl-Prolyl-Lysine; Aspartyl-Valyl-Asparagine; Cystyl-Asparaginyl-Methionine; Cystyl-Aspartyl-Phenylalanine; Cystyl-Cysteine; Cystyl-Glutaminyl-Methionine; Cystyl-Glutamyl-Histidine; Cystyl-Glutamyl-Tryptophan; Cystyl-Leucyl-Threonine; Cystyl-Seryl-Methionine; Cystyl-Tyrosyl-Asparagine; Glutaminyl-Asparaginyl-Glutamine; Glutaminyl-Histidyl-Histidine; Glutaminyl-Histidyl-Lysine; Glutaminyl-Lysyl-Lysine; Glutaminyl-Lysyl-Tryptophan; Glutaminyl-Prolyl-Glutamate; Glutaminyl-Tryptophanyl-Glutamate; Glutaminyl-Tyrosyl-Leucine; Glutaminyl-Arginyl-Leucine; Glutaminyl-Asparaginyl-Leucine; Glutamyl-Glutamate; Glutamyl-Isoleucyl-Lysine; Glutamyl-Leucine; Glutamyl-Methionine; Glutamyl-Methioninyl-Histidine; Glutamyl-Threonine; Glutamyl-Threonyl-Lysine; Glutamyl-Tryptophanyl-Alanine; Glycyl-Histidyl-Asparagine; Glycyl-Histidyl-Lysine; Glycyl-Lysyl-Cysteine; Glycyl-Lysyl-Phenylalanine; Glycyl-Tyrosyl-Lysine; Glycyl-Valyl-Histidine; Histidyl-Arginyl-Cysteine; Histidyl-Arginyl-Serine; Histidyl-Aspartate; Histidyl-Cystyl-Cysteine; Histidyl-Glutaminyl-Alanine; Histidyl-Glutamate; Histidyl-Glutamyl-Glutamine; Histidyl-Lysyl-Lysine; Histidyl-Histidyl-Lysine; Histidyl-Lysyl-Alanine; Histidyl-Lysyl-Glutamate; Histidyl-Lysyl-Isoleucine; Histidyl-Lysyl-Threonine; Histidyl-Lysyl-Valine; Histidyl-Methionine; Histidyl-Methionyl-Glutamine; Histidyl-Phenylalanyl-Arginine; Histidyl-Prolyl-Lysine; Histidyl-Tryptophanyl-Histidine.

Subsystem: Exchange/demand reactions